Porphyrin and chlorophyll metabolism in an organism or community that the file does not name
Subsystem of bin88.mdl (vicru93/Community-scale-metabolic-modelling-in-AD), a genome-scale metabolic model of an organism or community that the file does not name. It holds 18 reactions and 4 genes.
The model file names no subsystems; reactions are grouped by the subsystem or pathway that their identifiers have in BiGG, VMH, KEGG or MetaCyc, so a group may be only a fragment of its pathway.

1. ATP:cob(I)yrinic acid-a,c-diamide Cobeta-adenosyltransferase, EC 2.5.1.17
   ATP + H+ + Cob(I)yrinate diamide -> Triphosphate + Adenosyl cobyrinate diamide  (cytosol)
   Genes: (bin88.fa_assembly.RAST.CDS.2229_mRNA and bin88.fa_assembly.RAST.CDS.2229) or (bin88.fa_assembly.RAST.CDS.2595 and bin88.fa_assembly.RAST.CDS.2595_mRNA)

2. [c0], EC 2.5.1.17
   2 ATP + Reduced-Flavoproteins + 2 Cbi(II) <-> 3 H+ + 2 Triphosphate + 2 Adenosyl cobinamide + Oxidized-Flavoproteins  (cytosol)
   Genes: (bin88.fa_assembly.RAST.CDS.2229_mRNA and bin88.fa_assembly.RAST.CDS.2229) or (bin88.fa_assembly.RAST.CDS.2595 and bin88.fa_assembly.RAST.CDS.2595_mRNA)

3. ATP:cob(I)alamin Co-beta-adenosyltransferase, EC 2.5.1.17
   ATP + Cbl <-> Calomide + Triphosphate  (cytosol)
   Genes: (bin88.fa_assembly.RAST.CDS.2229_mRNA and bin88.fa_assembly.RAST.CDS.2229) or (bin88.fa_assembly.RAST.CDS.2595 and bin88.fa_assembly.RAST.CDS.2595_mRNA)

4. rxn04413, EC 2.7.1.156
   GTP + Adenosyl cobinamide -> GDP + H+ + Adenosyl cobinamide phosphate  (cytosol)

5. Adenosyl cobinamide phosphate guanyltransferase, EC 2.7.7.62
   Adenosyl cobinamide phosphate + GTP -> Adenosylcobinamide-GDP + PPi + H+  (cytosol)

6. Adenosylcobalamin 5'-phosphate synthase, EC 2.7.8.26
   alpha-Ribazole + Adenosylcobinamide-GDP -> H+ + GMP + Calomide  (cytosol)

7. ATP:cobinamide Cobeta-adenosyltransferase, EC 2.5.1.17
   ATP + H+ + Cobinamide -> Triphosphate + Adenosyl cobinamide  (cytosol)
   Genes: (bin88.fa_assembly.RAST.CDS.2229_mRNA and bin88.fa_assembly.RAST.CDS.2229) or (bin88.fa_assembly.RAST.CDS.2595 and bin88.fa_assembly.RAST.CDS.2595_mRNA)

8. 5-aminolevulinate hydro-lyase (adding 5-aminolevulinate and cyclizing; porphobilinogen-forming), EC 4.2.1.24
   2 5-Aminolevulinate -> 2 H2O + H+ + Porphobilinogen  (cytosol)

9. porphobilinogen:(4-[2-carboxyethyl]-3-[carboxymethyl]pyrrol-2-yl)methyltransferase (hydrolysing), EC 4.3.1.8, 2.5.1.61
   4 Porphobilinogen + H2O -> Hydroxymethylbilane + 4 NH3  (cytosol)

10. Hydroxymethylbilane hydro-lyase(cyclizing), EC 4.2.1.75
   Hydroxymethylbilane -> UroporphyrinogenIII + H2O  (cytosol)

11. S-Adenosyl-L-methionine:uroporphyrin-III C-methyltransferase, EC 2.1.1.107
   2 S-Adenosyl-L-methionine + UroporphyrinogenIII -> 2 S-Adenosyl-homocysteine + H+ + Precorrin 2  (cytosol)

12. S-Adenosyl-L-methionine:uroporphyrin-III C-methyltransferase, EC 1.3.1.76
   Precorrin 2 + NAD -> Sirohydrochlorin + NADH + 2 H+  (cytosol)

13. S-Adenosyl-L-methionine:uroporphyrin-III C-methyltransferase, EC 4.99.1.4
   Sirohydrochlorin + Fe2+ -> 2 H+ + Siroheme  (cytosol)

14. Uroporphyrinogen-III carboxy-lyase, EC 4.1.1.37
   4 H+ + UroporphyrinogenIII -> 4 CO2 + CoproporphyrinogenIII  (cytosol)

15. coproporphyrinogen-III:S-adenosyl-L-methionine oxidoreductase(decarboxylating), EC 1.3.98.3, 1.3.99.22
   CoproporphyrinogenIII + 2 S-Adenosyl-L-methionine -> 2 CO2 + 2 L-Methionine + ProtoporphyrinogenIX + 2 5'-Deoxyadenosine  (cytosol)

16. Nicotinate-nucleotide:dimethylbenzimidazole phospho-D-ribosyltransferase, EC 2.4.2.21
   Nicotinate ribonucleotide + Dimethylbenzimidazole -> H+ + Niacin + alpha-Ribazole 5'-phosphate  (cytosol)

17. alpha-ribazole 5-phosphate phosphatase, EC 3.1.3.73
   alpha-Ribazole 5'-phosphate + H2O -> alpha-Ribazole + Phosphate  (cytosol)

18. protoheme ferro-lyase (protoporphyrin-forming), EC 4.99.1.1
   Protoporphyrin + Fe2+ -> Heme + 2 H+  (cytosol)